A KEGG organism pathway
Organism: Corynebacterium glutamicum MB001 (Prokaryotes > Bacteria > Actinomycetota > Corynebacterium)
Derived from the reference map by orthology, which does not show that the pathway is active here.

## Reactions
* 2,5-Dioxopentanoate => 2-Oxoglutarate. 2,5-Dioxopentanoate + NADP+ + H2O <=> 2-Oxoglutarate + NADPH + H+ (R00264, EC 1.2.1.26). Catalysed by 2,5-dioxopentanoate dehydrogenase: cgp_0535.
* L-Alanine <=> D-Alanine (R00401, EC 5.1.1.1). Catalysed by alanine racemase: alr (cgp_0681).
* D-Alanine => D-Alanyl-D-alanine. ATP + 2 D-Alanine <=> ADP + Orthophosphate + D-Alanyl-D-alanine (R01150, EC 6.3.2.4). Catalysed by D-alanine-D-alanine ligase: ddlA (cgp_1493).
* D-Glutamine => D-Glutamate. D-Glutamine + H2O <=> D-Glutamate + Ammonia (R01579, EC 3.5.1.2). Catalysed by glutaminase: glsK (cgp_2728); phosphoribosylformylglycinamidine synthase subunit PurQ / glutaminase: purQ (cgp_2863).
* D-Glutamate => UDP-N-acetylmuramoyl-L-alanyl-D-glutamate. ATP + UDP-N-acetylmuramoyl-L-alanine + D-Glutamate <=> ADP + Orthophosphate + UDP-N-acetylmuramoyl-L-alanyl-D-glutamate (R02783, EC 6.3.2.9). Catalysed by UDP-N-acetylmuramoylalanine--D-glutamate ligase: murD (cgp_2371).
* L-Glutamate <=> D-Glutamate (R00260, EC 5.1.1.3). Catalysed by glutamate racemase: murI (cgp_2762).
* D-Phenylalanine => Phenylpyruvate. D-Phenylalanine + H2O + Quinone <=> Phenylpyruvate + Ammonia + Hydroquinone (R01374, EC 1.4.5.1). Catalysed by D-amino-acid dehydrogenase: dadA (cgp_3340).
* LL-2,6-Diaminoheptanedioate <=> meso-2,6-Diaminoheptanedioate (R02735, EC 5.1.1.7). Catalysed by diaminopimelate epimerase: cgp_2129.
* meso-2,6-Diaminoheptanedioate => L-Lysine. meso-2,6-Diaminoheptanedioate <=> L-Lysine + CO2 (R00451, EC 4.1.1.20). Catalysed by diaminopimelate decarboxylase: lysA (cgp_1334), cgp_2343.

This pathway is D-Amino acid metabolism - Corynebacterium glutamicum MB001.
KEGG pathway cgm00470
Class: Metabolism > Metabolism of other amino acids
